1496.17442.PATRIC.KEGGprot.bhi (csbl/cdifficile_diet_interactions): One carbon pool by folate
Organism: an organism or community that the file does not name
14 reactions and 7 genes.
The model file names no subsystems; reactions are grouped by the subsystem or pathway that their identifiers have in BiGG, VMH, KEGG or MetaCyc, so a group may be only a fragment of its pathway.
The model names genes by KEGG entries, such as ttr:Tter_0694. These are probably homologs, not this organism's own genes.

reaction | equation | compartment | EC | gene rule | PMID
rxn02283_c: 5-Formyltetrahydrofolate:L-glutamate N-formiminotransferase | 5-Formyltetrahydrofolate + L-Glutamate -> N-Formyl-L-glutamate + H+ + Tetrahydrofolate | cytosol | 2.1.2.5 | ttr:Tter_0694 | -
rxn12649_c: 5,6,7,8-Tetrahydrofolate:Nadp+ Oxidoreductase | Folate + 2 NADPH + 2 H+ <-> 2 NADP + Tetrahydrofolate | cytosol | 1.5.1.3 | magq:MGMAQ_1565 | -
rxn30104_c: 5,6,7,8-tetrahydrofolate:NADP+ oxidoreductase | NADP + Tetrahydrofolate <-> NADPH + H+ + Dihydrofolate | cytosol | 1.5.1.3 | magq:MGMAQ_1565 | -
rxn01601_c: Dihydrofolate:NAD+ oxidoreductase | NAD + Dihydrofolate <-> NADH + H+ + Folate | cytosol | 1.5.1.3 | magq:MGMAQ_1565 | -
rxn14120_c: 5,6,7,8-Tetrahydrofolate:NAD+ oxidoreductase | 2 NAD + Tetrahydrofolate <-> 2 NADH + 2 H+ + Folate | cytosol | 1.5.1.3 | magq:MGMAQ_1565 | -
rxn01602_c: Dihydrofolate:NADP+ oxidoreductase | NADP + Dihydrofolate <-> NADPH + H+ + Folate | cytosol | 1.5.1.3 | magq:MGMAQ_1565 | -
rxn32434_c: 5,6,7,8-Tetrahydrofolate:NAD+ oxidoreductase | NADH + H+ + Dihydrofolate <-> NAD + Tetrahydrofolate | cytosol | 1.5.1.3 | magq:MGMAQ_1565 | -
rxn31923_c: Formate--Tetrahydrofolate Ligase | ATP + Formate + Tetrahydrofolate <-> ADP + Phosphate + 10-Formyltetrahydrofolate | cytosol | 6.3.4.3 | cdf:CD630_07180 | -
rxn35246_c: Methenyltetrahydrofolate Cyclohydrolase | H+ + 10-Formyltetrahydrofolate <-> H2O + 5-10-Methenyltetrahydrofolate | cytosol | 3.5.4.9 | pdc:CDIF630_00836 | -
rxn01654_c: 5-Formiminotetrahydrofolate ammonia-lyase (cyclizing) | 5-Formiminotetrahydrofolate + 2 H+ <-> 5-10-Methenyltetrahydrofolate + NH3 | cytosol | 4.3.1.4 | ttr:Tter_0694 | -
rxn32777_c: Methylenetetrahydrofolate Dehydrogenase (Nadp+) | NADPH + 5-10-Methenyltetrahydrofolate <-> NADP + 5-10-Methylenetetrahydrofolate | cytosol | 1.5.1.5 | pdc:CDIF630_00836 | -
rxn35346_c: 5-Methyltetrahydrofolate:Nad+ Oxidoreductase | NADH + H+ + 5-10-Methylenetetrahydrofolate <-> NAD + 5-Methyltetrahydrofolate | cytosol | 1.5.1.20 | cdc:CD196_0667 or tid:Thein_1161 | -
rxn31870_c: 5,10-methylenetetrahydrofolate reductase (FADH)-(NADP) | NADPH + H+ + 5-10-Methylenetetrahydrofolate <-> NADP + 5-Methyltetrahydrofolate | cytosol | 1.5.1.20 | cdc:CD196_0667 or tid:Thein_1161 | -
rxn32228_c: 5-Formyltetrahydrofolate Cyclo-Ligase | ATP + 5-Formyltetrahydrofolate -> ADP + Phosphate + 5-10-Methenyltetrahydrofolate | cytosol | 6.3.3.2 | cdc:CD196_3246 | -